One subsystem of AGORA2 Salmonella enterica subsp enterica serovar Typhimurium str STm2, a genome-scale metabolic model of Salmonella enterica subsp enterica serovar Typhimurium str STm2, version 2.01: 6 reactions and 8 genes.

1. D-arabino-3-Hexulose 6-phosphate formaldehyde-lyase, EC 4.1.2.43
   formaldehyde + D-ribulose 5-phosphate(2-) <-> D-arabino-6-Phospho-hex-3-ulose  (cytosol)
   Genes: B572_RS16965
   MetaNetX MNXR5933

2. 6-phospho-3-hexuloisomerase, EC 5.3.1.27
   D-arabino-6-Phospho-hex-3-ulose <-> D-Fructose 6-phosphate  (cytosol)
   Genes: (WP_000970756.1 or B572_RS16970) or (WP_001149561.1 or B572_RS03195)
   MetaNetX MNXR85335

3. alpha,beta-Dihydroxyethyl-TPP:formaldehyde glycolaldehydetransferase
   alpha,beta-Dihydroxyethyl-ThDP + formaldehyde <-> glycerone + H+ + Thiamine diphosphate  (cytosol)
   Genes: WP_000006777.1

4. D-Xylulose-5-phosphate:formaldehyde glycolaldehydetransferase
   formaldehyde + D-xylulose 5-phosphate(2-) <-> glycerone + Glyceraldehyde 3-phosphate  (cytosol)
   Genes: WP_000006777.1

5. formaldehyde dehydrogenase, EC 1.1.1, 1.1.1.284
   hydroxymethylglutathione + NAD+ <-> S-formylglutathionate(1-) + H+ + NADH  (cytosol)
   Genes: B572_RS04720
   MetaNetX MNXR2062

6. S-(hydroxymethyl)glutathione:NADP+ oxidoreductase, EC 1.1.1.284
   S-(hydroxymethyl)glutathione(1-) + NADP+ <-> S-formylglutathionate(1-) + H+ + NADPH  (cytosol)
   Genes: WP_000646113.1 or B572_RS04720
   MetaNetX MNXR8605

Genes: WP_000970756.1, B572_RS16970, WP_001149561.1, B572_RS03195, B572_RS16965, WP_000006777.1, B572_RS04720, WP_000646113.1

Subsystem: Methane metabolism